Nostoc-punctiforme (paromita98/RECONSTRUCTION-OF-GENOME-SCALE-METABOLIC-MODEL): phenylpropanoid biosynthesis
Organism: Nostoc punctiforme
8 reactions and 3 genes.

1. 4-Coumarate:CoA ligase (AMP-forming), EC 6.2.1.12
   ATP + CoA + 4-Coumarate => PPi + H+ + AMP + 4-Coumaroyl-CoA  (cytosol)

2. Caffeate:CoA ligase (AMP-forming), EC 6.2.1.12
   ATP + CoA + Caffeate => PPi + H+ + AMP + Caffeoyl-CoA  (cytosol)

3. S-Adenosyl-L-methionine:caffeoyl-CoA 3-O-methyltransferase, EC 2.1.1.104
   S-Adenosyl-L-methionine + Caffeoyl-CoA <=> H+ + S-Adenosyl-homocysteine + Feruloyl-CoA  (cytosol)
   Genes: NC_010628_1_4522002_4521349 or NC_010628_1_4637870_4637223

4. S-adenosyl-L-methionine:caffeoyl-CoA 3-O-methyltransferase, EC 2.1.1.104
   S-Adenosyl-L-methionine + 5-Hydroxyferuloyl-CoA <=> 2 H+ + S-Adenosyl-homocysteine + Sinapoyl-CoA  (cytosol)
   Genes: NC_010628_1_4522002_4521349 or NC_010628_1_4637870_4637223

5. Ferulate:CoA ligase (AMP-forming), EC 6.2.1.34
   ATP + CoA + Ferulate => PPi + H+ + AMP + Feruloyl-CoA  (cytosol)
   Genes: NC_010628_1_2510870_2509419

6. Sinapate:CoA ligase (AMP-forming), EC 6.2.1.12
   ATP + CoA + Sinapate => PPi + H+ + AMP + Sinapoyl-CoA  (cytosol)

7. trans-Cinnamate:CoA ligase (AMP-forming), EC 6.2.1.12
   ATP + CoA + (E)-Cinnamate => PPi + H+ + AMP + Cinnamoyl-CoA  (cytosol)

8. 4-coumarate:CoA ligase (AMP-forming), EC 6.2.1.12
   ATP + CoA + 5-Hydroxyferulate => PPi + AMP + 5-Hydroxyferuloyl-CoA  (cytosol)

Genes: NC_010628_1_4522002_4521349, NC_010628_1_4637870_4637223, NC_010628_1_2510870_2509419